A KEGG organism pathway
Organism: Escherichia coli O7:K1 IAI39 (ExPEC) (Prokaryotes > Bacteria > Enterobacteria > Escherichia)
Derived from the reference map by orthology, which does not show that the pathway is active here.

[Reaction sequence 1]
Step 1: Chorismate <=> Isochorismate (R01717, EC 5.4.4.2). Catalysed by isochorismate synthase: entC (ECIAI39_0570); menaquinone-specific isochorismate synthase: menF (ECIAI39_2413).
Step 2: Isochorismate => 2-Succinyl-5-enolpyruvyl-6-hydroxy-3-cyclohexene-1-carboxylate. Isochorismate + 2-Oxoglutarate <=> 2-Succinyl-5-enolpyruvyl-6-hydroxy-3-cyclohexene-1-carboxylate + CO2 (R08165, EC 2.2.1.9). Catalysed by 2-succinyl-5-enolpyruvyl-6-hydroxy-3-cyclohexene-1-carboxylate synthase: menD (ECIAI39_2412).
Step 3: 2-Succinyl-5-enolpyruvyl-6-hydroxy-3-cyclohexene-1-carboxylate => (1R,6R)-6-Hydroxy-2-succinylcyclohexa-2,4-diene-1-carboxylate. 2-Succinyl-5-enolpyruvyl-6-hydroxy-3-cyclohexene-1-carboxylate <=> (1R,6R)-6-Hydroxy-2-succinylcyclohexa-2,4-diene-1-carboxylate + Pyruvate (R08166, EC 4.2.99.20). Catalysed by 2-succinyl-6-hydroxy-2,4-cyclohexadiene-1-carboxylate synthase: yfbB (ECIAI39_2411).
Step 4: (1R,6R)-6-Hydroxy-2-succinylcyclohexa-2,4-diene-1-carboxylate => 2-Succinylbenzoate. 2-Succinylbenzoate + H2O <=> (1R,6R)-6-Hydroxy-2-succinylcyclohexa-2,4-diene-1-carboxylate (R04031, EC 4.2.1.113). Catalysed by o-succinylbenzoate synthase: menC (ECIAI39_2409).
Step 5: 2-Succinylbenzoate => 2-Succinylbenzoyl-CoA. ATP + 2-Succinylbenzoate + CoA <=> AMP + Diphosphate + 2-Succinylbenzoyl-CoA (R04030, EC 6.2.1.26). Catalysed by o-succinylbenzoate---CoA ligase: menE (ECIAI39_2408).
Step 6: 2-Succinylbenzoyl-CoA <=> 1,4-Dihydroxy-2-naphthoyl-CoA. 2-Succinylbenzoyl-CoA <=> 1,4-Dihydroxy-2-naphthoyl-CoA + H2O (R07263, EC 4.1.3.36). Catalysed by naphthoate synthase: menB (ECIAI39_2410).
Step 7: 1,4-Dihydroxy-2-naphthoyl-CoA => 1,4-Dihydroxy-2-naphthoate. 1,4-Dihydroxy-2-naphthoyl-CoA + H2O <=> 1,4-Dihydroxy-2-naphthoate + CoA (R07262, EC 3.1.2.28). Catalysed by 1,4-dihydroxy-2-naphthoyl-CoA hydrolase: ydiI (ECIAI39_1372).
Step 8: 1,4-Dihydroxy-2-naphthoate + all-trans-Polyprenyl diphosphate => Demethylmenaquinol. all-trans-Polyprenyl diphosphate + 1,4-Dihydroxy-2-naphthoate <=> Demethylmenaquinol + Diphosphate + CO2 (R10757, EC 2.5.1.74). Catalysed by 1,4-dihydroxy-2-naphthoate polyprenyltransferase: menA (ECIAI39_3064).
Step 9: Demethylmenaquinol => Menaquinol. Demethylmenaquinol + S-Adenosyl-L-methionine <=> Menaquinol + S-Adenosyl-L-homocysteine (R09736, EC 2.1.1.163). Catalysed by demethylmenaquinone methyltransferase / 2-methoxy-6-polyprenyl-1,4-benzoquinol methylase: ubiE (ECIAI39_3162).

[Reaction sequence 2]
Step 1: Chorismate <=> 4-Hydroxybenzoate. 4-Hydroxybenzoate + Pyruvate <=> Chorismate (R01302, EC 4.1.3.40). Catalysed by chorismate lyase: ubiC (ECIAI39_4460).
Step 2: 4-Hydroxybenzoate + all-trans-Polyprenyl diphosphate => 4-Hydroxy-3-polyprenylbenzoate. all-trans-Polyprenyl diphosphate + 4-Hydroxybenzoate <=> 4-Hydroxy-3-polyprenylbenzoate + Diphosphate (R05000, EC 2.5.1.39). Catalysed by 4-hydroxybenzoate polyprenyltransferase: ubiA (ECIAI39_4461).
Step 3: 4-Hydroxy-3-polyprenylbenzoate => 2-Polyprenylphenol. 2-Polyprenylphenol + CO2 <=> 4-Hydroxy-3-polyprenylbenzoate (R04985, EC 4.1.1.98). Catalysed by 4-hydroxy-3-polyprenylbenzoate decarboxylase: ubiD (ECIAI39_3154); flavin prenyltransferase: ubiX (ECIAI39_2460), ECIAI39_2927.
Step 4: 2-Polyprenylphenol => 2-Polyprenyl-6-hydroxyphenol. 2-Polyprenylphenol + NADPH + H+ + Oxygen <=> 2-Polyprenyl-6-hydroxyphenol + NADP+ + H2O (R08768, EC 1.14.13.240). Catalysed by 2-polyprenylphenol 6-hydroxylase: visC (ECIAI39_3322).
Step 5: 2-Polyprenyl-6-hydroxyphenol => 2-Polyprenyl-6-methoxyphenol. 2-Polyprenyl-6-hydroxyphenol + S-Adenosyl-L-methionine <=> 2-Polyprenyl-6-methoxyphenol + S-Adenosyl-L-homocysteine (R08769, EC 2.1.1.222). Catalysed by 2-polyprenyl-6-hydroxyphenyl methylase / 3-demethylubiquinone-9 3-methyltransferase: ubiG (ECIAI39_2373).
Step 6: 2-Polyprenyl-6-methoxyphenol => 2-Methoxy-6-all-trans-polyprenyl-1,4-benzoquinol. 2-Polyprenyl-6-methoxyphenol + Oxygen <=> 2-Methoxy-6-all-trans-polyprenyl-1,4-benzoquinol + H2O (R12658, EC 1.14.13.-). Catalysed by 2-octaprenyl-6-methoxyphenol hydroxylase: ubiH (ECIAI39_3323).
Step 7: 2-Methoxy-6-all-trans-polyprenyl-1,4-benzoquinol => 5-Methoxy-2-methyl-3-(all-trans-polyprenyl)benzene-1,4-diol. S-Adenosyl-L-methionine + 2-Methoxy-6-all-trans-polyprenyl-1,4-benzoquinol <=> S-Adenosyl-L-homocysteine + 5-Methoxy-2-methyl-3-(all-trans-polyprenyl)benzene-1,4-diol (R09737, EC 2.1.1.201). Catalysed by demethylmenaquinone methyltransferase / 2-methoxy-6-polyprenyl-1,4-benzoquinol methylase: ubiE.
Step 8: 5-Methoxy-2-methyl-3-(all-trans-polyprenyl)benzene-1,4-diol => 3-Demethylubiquinol. 5-Methoxy-2-methyl-3-(all-trans-polyprenyl)benzene-1,4-diol + Reduced acceptor + Oxygen <=> 3-Demethylubiquinol + Acceptor + H2O (R12067, EC 1.14.99.60). Catalysed by 3-demethoxyubiquinol 3-hydroxylase: ubiF (ECIAI39_0629).
Step 9: 3-Demethylubiquinol => Ubiquinol. S-Adenosyl-L-methionine + 3-Demethylubiquinol <=> S-Adenosyl-L-homocysteine + Ubiquinol (R12657, EC 2.1.1.64). Catalysed by 2-polyprenyl-6-hydroxyphenyl methylase / 3-demethylubiquinone-9 3-methyltransferase: ubiG.

[Reaction sequence 3]
Step 1: Chorismate <=> 4-Hydroxybenzoate. Reaction R01302 (ubiC), as in step 1 of reaction sequence 2.
Step 2: 4-Hydroxybenzoate + all-trans-Polyprenyl diphosphate => 4-Hydroxy-3-polyprenylbenzoate. Reaction R05000 (ubiA), as in step 2 of reaction sequence 2.
Step 3: 4-Hydroxy-3-polyprenylbenzoate => 2-Polyprenylphenol. Reaction R04985 (ubiD, ubiX, ECIAI39_2927), as in step 3 of reaction sequence 2.
Step 4: 2-Polyprenylphenol => 2-Polyprenyl-6-hydroxyphenol. 2-Polyprenylphenol + Prephenate + Acceptor <=> 2-Polyprenyl-6-hydroxyphenol + Phenylpyruvate + CO2 + Reduced acceptor (R13439, EC 1.97.1.15). Catalysed by 2-(all-trans-polyprenyl)phenol 6-hydroxylase (prephenate) UbiU: yhbU (ECIAI39_3655); 2-(all-trans-polyprenyl)phenol 6-hydroxylase (prephenate) UbiV: yhbV (ECIAI39_3656).
Step 5: 2-Polyprenyl-6-hydroxyphenol => 2-Polyprenyl-6-methoxyphenol. Reaction R08769 (ubiG), as in step 5 of reaction sequence 2.
Step 6: 2-Polyprenyl-6-methoxyphenol => 2-Methoxy-6-all-trans-polyprenyl-1,4-benzoquinol. 2-Polyprenyl-6-methoxyphenol + Prephenate + Acceptor <=> 2-Methoxy-6-all-trans-polyprenyl-1,4-benzoquinol + Phenylpyruvate + CO2 + Reduced acceptor (R13440, EC 1.97.1.15). Catalysed by 2-(all-trans-polyprenyl)phenol 6-hydroxylase (prephenate) UbiU: yhbU; 2-(all-trans-polyprenyl)phenol 6-hydroxylase (prephenate) UbiV: yhbV.
Step 7: 2-Methoxy-6-all-trans-polyprenyl-1,4-benzoquinol => 5-Methoxy-2-methyl-3-(all-trans-polyprenyl)benzene-1,4-diol. Reaction R09737 (ubiE), as in step 7 of reaction sequence 2.
Step 8: 5-Methoxy-2-methyl-3-(all-trans-polyprenyl)benzene-1,4-diol => 3-Demethylubiquinol. 5-Methoxy-2-methyl-3-(all-trans-polyprenyl)benzene-1,4-diol + Prephenate + Acceptor <=> 3-Demethylubiquinol + Phenylpyruvate + CO2 + Reduced acceptor (R13441, EC 1.97.1.15). Catalysed by 2-(all-trans-polyprenyl)phenol 6-hydroxylase (prephenate) UbiU: yhbU; 2-(all-trans-polyprenyl)phenol 6-hydroxylase (prephenate) UbiV: yhbV.
Step 9: 3-Demethylubiquinol => Ubiquinol. Reaction R12657 (ubiG), as in step 9 of reaction sequence 2.

[Further reactions]
Phylloquinone => Phylloquinol. Phylloquinone + NADH + H+ <=> Phylloquinol + NAD+ (R03816, EC 1.6.5.2). Catalysed by NAD(P)H dehydrogenase (quinone): wrbA (ECIAI39_2150); NAD(P)H dehydrogenase (quinone): ytfG (ECIAI39_4683).
Links 2-Polyprenyl-3-methyl-6-methoxy-1,4-benzoquinone and 2-Polyprenyl-3-methyl-5-hydroxy-6-methoxy-1,4-benzoquinone. 2-Polyprenyl-3-methyl-6-methoxy-1,4-benzoquinone + Reduced acceptor + Oxygen <=> 2-Polyprenyl-3-methyl-5-hydroxy-6-methoxy-1,4-benzoquinone + Acceptor + H2O (R08775, EC 1.14.13.-). Catalysed by 3-demethoxyubiquinol 3-hydroxylase: ubiF.
Menaquinone => Menaquinol. Menaquinone + H+ + NADH <=> Menaquinol + NAD+ (R02964, EC 1.6.5.2). Catalysed by NAD(P)H dehydrogenase (quinone): wrbA; NAD(P)H dehydrogenase (quinone): ytfG.
2-Polyprenyl-6-methoxyphenol + Oxygen <=> 2-Polyprenyl-6-methoxy-1,4-benzoquinone + H2O (R08773, EC 1.14.13.-). Catalysed by 2-octaprenyl-6-methoxyphenol hydroxylase: ubiH.
2-Polyprenyl-6-methoxy-1,4-benzoquinone + S-Adenosyl-L-methionine <=> 2-Polyprenyl-3-methyl-6-methoxy-1,4-benzoquinone + S-Adenosyl-L-homocysteine (R08774). Catalysed by demethylmenaquinone methyltransferase / 2-methoxy-6-polyprenyl-1,4-benzoquinol methylase: ubiE.

[Other genes on the map]
yhbT (ECIAI39_3654): putative lipid carrier protein [K24843]

This pathway is Ubiquinone and other terpenoid-quinone biosynthesis - Escherichia coli O7:K1 IAI39 (ExPEC).
KEGG pathway ect00130
Class: Metabolism > Metabolism of cofactors and vitamins

[Modules complete in this genome]
Menaquinone biosynthesis, chorismate (+ polyprenyl-PP) => menaquinol (M00116)
Ubiquinone biosynthesis, prokaryotes, chorismate (+ polyprenyl-PP) => ubiquinol (M00117)
Ubiquinone biosynthesis, O2-independent, prokaryotes, chorismate (+ polyprenyl-PP) => ubiquinol (M00989)
